Purine metabolism in an organism or community that the file does not name
Subsystem of 267671.5.cop (O2U/Lepto-Gluc-Metab), a genome-scale metabolic model of an organism or community that the file does not name. It holds 71 reactions and 122 genes.
The model file names no subsystems; reactions are grouped by the subsystem or pathway that their identifiers have in BiGG, VMH, KEGG or MetaCyc, so a group may be only a fragment of its pathway.
Identifiers like spkc:KC8_06955 are KEGG genes, often of other species, which seem to stand in for this genome's matching genes.

- ATP → cAMP + PPi + H+ in the cytosol. Adenylate Cyclase, Nucleus (EC 4.6.1.1), encoded by spkc:KC8_06955 or lkm:EFP84_08625 or lic:LIC_20075 or rhl:LPU83_pLPU83d0820 or lic:LIC_12598 or lkm:EFP84_06165 or len:LEP3755_10520 or bof:FQV39_14950 or doa:AXF15_00100 or lil:LA_0027 or lil:LA_2834 or apm:HIMB5_00008340 or dfl:DFE_1957 or lic:LIC_12670 or seon:BWZ22_11605 or star:G3545_23690 or lil:LA_0565 or paco:AACT_2965 or aba:Acid345_2395 or oxy:HCG48_22930 or mmas:MYMAC_004443 or lil:LB_118 or lil:LA_1184 or lil:LA_3843 or arp:NIES39_E02730 or sur:STAUR_4866 or nmv:NITMOv2_0464 or oxy:HCG48_15465 or lfs:HFV01_24045 or msa:Mycsm_05708 or camu:CA2015_3809 or lil:LA_2968 or oac:Oscil6304_5106 or cmr:Cycma_3864 or lic:LIC_11343 or lmay:DPV73_12440 or lic:LIC_11437 or lic:LIC_13201 or dol:Dole_0034 or lic:LIC_10900 or lil:LA_3234 or dori:FH5T_13955 or tpx:Turpa_2775 or rbm:TEF_07415 or rhz:RHPLAN_22740 or shd:SUTH_02109 or bok:DM82_134 or tpx:Turpa_1643 or dfl:DFE_0669 or lil:LA_3286 or pel:SAR11G3_00208 or ter:Tery_3412 or rev:HUE57_01805 or tmc:LMI_0371 or sok:D0B54_20820 or lgt:E4T54_05160 or obg:Verru16b_02434 or lis:LIL_10245 or oac:Oscil6304_2141 or lep:Lepto7376_4199.
- H2O + cAMP → AMP + H+ in the cytosol. Adenosine 3',5'-Phosphate 5'-Nucleotidohydrolase, Nucleus (EC 3.1.4.17, 3.1.4.53), encoded by tah:SU86_008830 or sus:Acid_2404 or metb:AW729_01355.
- GTP → cGMP + PPi + H+ in the cytosol. Guanylate Cyclase, Nucleus (EC 4.6.1.1, 4.6.1.2), encoded by spkc:KC8_06955 or lkm:EFP84_08625 or lic:LIC_20075 or rhl:LPU83_pLPU83d0820 or lic:LIC_12598 or lkm:EFP84_06165 or len:LEP3755_10520 or bof:FQV39_14950 or doa:AXF15_00100 or lil:LA_0027 or lil:LA_2834 or apm:HIMB5_00008340 or dfl:DFE_1957 or lic:LIC_12670 or seon:BWZ22_11605 or star:G3545_23690 or lil:LA_0565 or paco:AACT_2965 or aba:Acid345_2395 or oxy:HCG48_22930 or mmas:MYMAC_004443 or lil:LB_118 or lil:LA_1184 or lil:LA_3843 or arp:NIES39_E02730 or sur:STAUR_4866 or nmv:NITMOv2_0464 or oxy:HCG48_15465 or lfs:HFV01_24045 or msa:Mycsm_05708 or camu:CA2015_3809 or lil:LA_2968 or oac:Oscil6304_5106 or cmr:Cycma_3864 or lic:LIC_11343 or lmay:DPV73_12440 or lic:LIC_11437 or lic:LIC_13201 or dol:Dole_0034 or lic:LIC_10900 or lil:LA_3234 or dori:FH5T_13955 or tpx:Turpa_2775 or rbm:TEF_07415 or rhz:RHPLAN_22740 or shd:SUTH_02109 or bok:DM82_134 or tpx:Turpa_1643 or dfl:DFE_0669 or lil:LA_3286 or pel:SAR11G3_00208 or ter:Tery_3412 or rev:HUE57_01805 or tmc:LMI_0371 or sok:D0B54_20820 or lgt:E4T54_05160 or obg:Verru16b_02434 or lis:LIL_10245 or oac:Oscil6304_2141 or lep:Lepto7376_4199.
- H2O + ATP → ADP + Phosphate + H+ in the cytosol. 3.6.4.9-RXN (EC 3.6.1.15, 3.6.1.3, 3.6.1.5), encoded by cthd:CDO33_11130 or pdag:4362423_01603 or lic:LIC_12982 or saf:SULAZ_1426 or aaxa:NCTC10138_00241.
- APS + PPi → ATP + Sulfate in the cytosol. Sulfate Adenylyltransferase (EC 2.7.7.4), encoded by mee:DA075_27050 or nmv:NITMOv2_0338 or tmo:TMO_0687 or lil:LA_4219 or azc:AZC_0928 or cpeg:CPELA_01210 or mym:A176_004709 or gao:A2G06_08380 or malg:MALG_02854 or mtea:DK419_27425 or trb:HB776_07385 or lil:LA_4220.
- GDP + Phosphoenolpyruvate + H+ ⇌ Pyruvate + GTP in the cytosol. GTP:pyruvate 2-O-phosphotransferase (EC 2.7.1.40), encoded by lil:LA_2924 or lil:LB_353.
- dGDP + Phosphoenolpyruvate + H+ ⇌ dGTP + Pyruvate in the cytosol. dATP:pyruvate O2-phosphotransferase (EC 2.7.1.40), encoded by lil:LA_2924 or lil:LB_353.
- dADP + Phosphoenolpyruvate + H+ ⇌ dATP + Pyruvate in the cytosol. dATP:pyruvate 2-O-phosphotransferase (EC 2.7.1.40), encoded by lil:LA_2924 or lil:LB_353.
- ATP + dADP ⇌ ADP + dATP in the cytosol. Dadp Phosphotransferase (EC 2.7.4.6), encoded by lil:LA_4168.
- H2O + dGTP ⇌ Deoxyguanosine + H+ + Triphosphate in the cytosol. dGTP triphosphohydrolase (EC 3.1.5.1), encoded by lil:LA_2274.
- H2O + dGTP → PPi + 2 H+ + dGMP in the cytosol. 2'-Deoxyguanosine 5'-triphosphate diphosphohydrolase (EC 3.6.1.-, 3.6.1.19), encoded by lis:LIL_10555.
- dGMP + H2O → Deoxyguanosine + Phosphate in the cytosol. 2'-Deoxyguanosine 5'-monophosphate phosphohydrolase (EC 3.1.3.5), encoded by pib:BBD41_29180 or lil:LA_3874.
- ATP + H+ + dGMP ⇌ ADP + dGDP in the cytosol. Dgmp Phosphotransferase (EC 2.7.4.12, 2.7.4.8), encoded by lil:LA_2598.
- GDP + trdrd ⇌ H2O + dGDP + trdox in the cytosol. 2'-Deoxyguanosine 5'-diphosphate:oxidized-thioredoxin (EC 1.17.4.1), encoded by lie:LIF_A1928.
- ATP + dGDP ⇌ ADP + dGTP in the cytosol. Dgdp Phosphotransferase (EC 2.7.4.6), encoded by lil:LA_4168.
- ADP + trdrd ⇌ H2O + dADP + trdox in the cytosol. 2'-Deoxyadenosine 5'-diphosphate:oxidized-thioredoxin (EC 1.17.4.1), encoded by lie:LIF_A1928.
- ATP + H+ + dAMP ⇌ ADP + dADP in the cytosol. Atp:Damp Phosphotransferase (EC 2.7.4.11, 2.7.4.3), encoded by lis:LIL_12946.
- ATP + APS → AppppA + Sulfate + H+ in the cytosol. APS:ATP adenylyltransferase (EC 2.7.7.53), encoded by mmal:CKJ54_13250 or lie:LIF_A1650 or cbe:Cbei_4080.
- H2O + AppppA ⇌ ATP + AMP + H+ in the cytosol. P1,P4-Bis(5'-Adenosyl)-Tetraphosphate Adenylohydrolase (EC 3.6.1.17, 3.6.1.61), encoded by bih:BIP78_1315.
- ATP + ADP → Phosphate + H+ + AppppA in the cytosol. ADP:ATP adenylyltransferase (EC 2.7.7.53), encoded by mmal:CKJ54_13250 or lie:LIF_A1650 or cbe:Cbei_4080.
- H2O + AMP → Adenosine + Phosphate in the cytosol. 5'-Nucleotidase (EC 3.1.3.5), encoded by pib:BBD41_29180 or lil:LA_3874.
- Phosphate + Adenosine ⇌ Adenine + Ribose 1-phosphate in the cytosol. Purine Nucleoside Phosphorylase (EC 2.4.2.1), encoded by lil:LA_0973.
- PRPP + Adenine → PPi + AMP + H+ in the cytosol. ADENPRIBOSYLTRAN-RXN (EC 2.4.2.7, 2.4.2.8), encoded by paeu:BN889_05176 or syf:Synpcc7942_2454 or lil:LB_176 or lil:LA_4295.
- HYXN + Ribose 1-phosphate → Phosphate + Inosine in the cytosol. Inosine:Phosphate Alpha-D-Ribosyltransferase (EC 2.4.2.1, 2.4.2.15), encoded by lil:LA_0973.
- H2O + IMP ⇌ Inosine + Phosphate in the cytosol. 5'-AMP nucleotidase (EC 3.1.3.5, 3.1.3.99), encoded by pib:BBD41_29180 or lil:LA_3874.
- H2O + H+ + Adenosine ⇌ NH3 + Inosine in the cytosol. Adenosine Deaminase (EC 3.5.4.4), encoded by shn:Shewana3_4117 or ssm:Spirs_4303.
- Guanine + Ribose 1-phosphate → Phosphate + Guanosine in the cytosol. Purine Nucleoside Phosphorylase (EC 2.4.2.1, 2.4.2.15), encoded by lil:LA_0973.
- H2O + GMP ⇌ Guanosine + Phosphate in the cytosol. 5'-AMP nucleotidase (EC 3.1.3.5), encoded by pib:BBD41_29180 or lil:LA_3874.
- XAN + Ribose 1-phosphate → Phosphate + Xanthosine in the cytosol. Xanthosine:Orthophosphate Ribosyltransferase (EC 2.4.2.-, 2.4.2.1), encoded by lil:LA_0973.
- dAMP + H2O → Deoxyadenosine + Phosphate in the cytosol. 2'-Deoxyadenosine 5'-monophosphate phosphohydrolase (EC 3.1.3.5), encoded by pib:BBD41_29180 or lil:LA_3874.
- H2O + H+ + Deoxyadenosine ⇌ Deoxyinosine + NH3 in the cytosol. Deoxyadenosine Aminohydrolase (EC 3.5.4.4), encoded by shn:Shewana3_4117 or ssm:Spirs_4303.
- XppppX + H2O → XTP + H+ + XMP in the cytosol. P1,P4-Bis(5'-nucleosyl)-tetraphosphate nucleotidohydrolase (EC 3.6.1.17), encoded by bih:BIP78_1315.
- XMP + ATP + NH3 → GMP + PPi + AMP + 3 H+ in the cytosol. Gmp Synthetase (EC 6.3.4.1, 6.3.5.2), encoded by axo:NH44784_059261 or lil:LA_2087.
- ATP + H+ + GMP ⇌ ADP + GDP in the cytosol. Guanylate Kinase (EC 2.7.4.8), encoded by lil:LA_2598.
- H2O + ATP + L-Glutamine + XMP → PPi + AMP + L-Glutamate + 3 H+ + GMP in the cytosol. GMP synthase (EC 6.3.5.2), encoded by axo:NH44784_059261 or lil:LA_2087.
- H2O + XMP → Xanthosine + Phosphate in the cytosol. Xanthosine 5'-Phosphate Phosphohydrolase (EC 3.1.3.5), encoded by pib:BBD41_29180 or lil:LA_3874.
- H2O + NAD + IMP ⇌ NADH + H+ + XMP in the cytosol. IMP dehydrogenase (EC 1.1.1.205), encoded by lil:LA_1986 or ftu:FTT_1317c.
- XTP + H2O → PPi + 2 H+ + XMP in the cytosol. XTP pyrophosphohydrolase (EC 3.6.1.-, 3.6.1.19, 3.6.1.66), encoded by lis:LIL_10555.
- GppppG + H2O → GTP + H+ + GMP in the cytosol. Bis(5'-Nucleosyl)-Tetraphosphatase (Asymmetrical) (EC 3.6.1.17), encoded by bih:BIP78_1315.
- ATP + APS ⇌ 3-phosphoadenylylsulfate + ADP + H+ in the cytosol. Adenylylsulfate Kinase (EC 2.7.1.25), encoded by nmv:NITMOv2_0338 or tmo:TMO_0687 or azc:AZC_0928 or mym:A176_004709 or trb:HB776_07385.
- HYXN + PRPP → PPi + H+ + IMP in the cytosol. Hypoxanthine Phosphoribosyltransferase (EC 2.4.2.8), encoded by paeu:BN889_05176 or lil:LA_4295.
- L-Aspartate + IMP + GTP → Adenylosuccinate + Phosphate + GDP + 2 H+ in the cytosol. ADENYLOSUCCINATE-SYNTHASE-RXN (EC 6.3.4.4), encoded by lil:LA_1110.
- Adenylosuccinate ⇌ AMP + Fumarate in the cytosol. 6-N-(1,2-dicarboxyethyl)AMP AMP-lyase (EC 4.3.2.2), encoded by lil:LA_3080.
- SAICAR ⇌ Fumarate + AICAR in the cytosol. 6-N-(1,2-Dicarboxyethyl)Amp Amp-Lyase (EC 4.3.2.2), encoded by lil:LA_3080.
- 10-Formyltetrahydrofolate + AICAR ⇌ FAICAR + Tetrahydrofolate in the cytosol. 10-Formyltetrahydrofolate:5'-phosphoribosyl-5-amino-4- (EC 2.1.2.3), encoded by lic:LIC_11655.
- 10-Formyltetrahydrofolate + GAR ⇌ H+ + Tetrahydrofolate + N-Formyl-GAR in the cytosol. Phosphoribosylglycinamide Formyltransferase (EC 2.1.2.2), encoded by lic:LIC_11656 or lil:LA_4266.
- N-Formyl-GAR + H2O + ATP + L-Glutamine → 5'-Phosphoribosylformylglycinamidine + ADP + Phosphate + L-Glutamate + H+ in the cytosol. Phosphoribosylformylglycinamidine Synthase (EC 6.3.5.3), encoded by tnr:Thena_1233 or taci:TDSAC_1210.
- ATP + 5'-Phosphoribosylformylglycinamidine ⇌ ADP + Phosphate + H+ + AIR in the cytosol. Phosphoribosylformylglycinamidine Cyclo-Ligase (EC 6.3.3.1), encoded by lil:LA_2935.
- AIR + ATP + H2CO3 → 5-phosphoribosyl-5-carboxyaminoimidazole + ADP + Phosphate + 2 H+ in the cytosol. 5-Amino-1-(5-Phospho-D-Ribosyl)Imidazole:Carbon-Dioxide Ligase (Adp-Forming) (EC 6.3.4.18), encoded by lic:LIC_12293.
- FAICAR → H2O + IMP in the cytosol. IMP 1,2-hydrolase (decyclizing) (EC 2.1.2.3, 3.5.4.10), encoded by lic:LIC_11655.
- Guanine + PRPP → PPi + H+ + GMP in the cytosol. Diphosphate 5-Phospho-Alpha-D-Ribosyltransferase (EC 2.4.2.22, 2.4.2.7, 2.4.2.8), encoded by paeu:BN889_05176 or syf:Synpcc7942_2454 or lil:LB_176 or lil:LA_4295.
- XAN + PRPP → PPi + H+ + XMP in the cytosol. Xmp:Pyrophosphate Phosphoribosyltransferase (EC 2.4.2.22, 2.4.2.8), encoded by paeu:BN889_05176 or lil:LA_4295.
- H2O + GTP → PPi + 2 H+ + GMP in the cytosol. GTP diphosphohydrolase (diphosphate-forming) (EC 3.6.1.19, 3.6.1.8), encoded by pdag:4362423_01603 or lis:LIL_10555.
- H2O + ATP → PPi + AMP + 2 H+ in the cytosol. ATP Pyrophosphatase (EC 3.6.1.8), encoded by pdag:4362423_01603.
- ATP + AMP + H+ ⇌ 2 ADP in the cytosol. Adenylokinase (EC 2.7.4.3), encoded by lis:LIL_12946.
- 5-Amino-4-imidazolecarboxyamide + PRPP → AICAR + PPi + H+ in the cytosol. 1-(5'-Phosphoribosyl)-5-Amino-4-Imidazolecarboxamide:Pyrophosphate Phosphoribosyltransferase (EC 2.4.2.7), encoded by syf:Synpcc7942_2454 or lil:LB_176.
- 5'-Phosphoribosyl-4-carboxy-5-aminoimidazole → H+ + 5-phosphoribosyl-5-carboxyaminoimidazole in the cytosol. 5-carboxyamino-1-(5-phospho-D-ribosyl)imidazole carboxymutase (EC 5.4.99.18), encoded by lil:LA_1463.
- H2O + L-Glutamine + PRPP → 5-Phosphoribosylamine + PPi + L-Glutamate + H+ in the cytosol. Glutamine Ribosylpyrophosphate 5-Phosphate Amidotransferase (EC 2.4.2.14), encoded by lil:LA_4092.
- ATP + Glycine + 5-Phosphoribosylamine → ADP + Phosphate + H+ + GAR in the cytosol. Phosphoribosylglycinamide Synthetase (EC 6.3.4.13), encoded by lil:LA_3764.
- Allantoate + H2O + 2 H+ ⇌ Ureidoglycine + CO2 + NH3 in the cytosol. Allantoate deiminase (EC 3.5.3.9), encoded by bon:A361_25325.
- ATP + L-Aspartate + 5'-Phosphoribosyl-4-carboxy-5-aminoimidazole → ADP + Phosphate + 2 H+ + SAICAR in the cytosol. Phosphoribosylaminoimidazole-Succinocarboxamide Synthetase (EC 6.3.2.6), encoded by lil:LA_3513.
- ATP + GTP ⇌ Guanosine 5'-triphosphate,3'-diphosphate + AMP + 2 H+ in the cytosol. Gtp Diphosphokinase (EC 2.7.6.5), encoded by lic:LIC_11012.
- H2O + Guanosine 5'-triphosphate,3'-diphosphate → Phosphate + H+ + Guanosine 3',5'-bis(diphosphate) in the cytosol. Guanosine-5'-Triphosphate,3'-Diphosphate Pyrophosphatase (EC 3.6.1.11, 3.6.1.40), encoded by lic:LIC_11257.
- Guanosine 3',5'-bis(diphosphate) + H2O → PPi + GDP in the cytosol. Guanosine-3',5'-bis(diphosphate) 3'-pyrophosphohydrolase (EC 3.1.7.2), encoded by lic:LIC_11012.
- ATP + IDP ⇌ ADP + ITP in the cytosol. ATP:IDP phosphotransferase (EC 2.7.4.6), encoded by lil:LA_4168.
- H2O + ITP → PPi + 2 H+ + IMP in the cytosol. Inosine 5'-triphosphate pyrophosphohydrolase (EC 3.6.1.-, 3.6.1.19, 3.6.1.8), encoded by pdag:4362423_01603 or lis:LIL_10555.
- →. ATP:ADP phosphatransferase, encoded by lil:LA_4168. Closed in the default model.
- ATP + GDP ⇌ ADP + GTP in the cytosol. Gdp Phosphotransferase (EC 2.7.4.6), encoded by lil:LA_4168.
- dIDP + ATP ⇌ dITP + ADP in the cytosol. Atp:Didp Phosphotransferase (EC 2.7.4.6), encoded by lil:LA_4168.
- dITP + H2O → dIMP + PPi + 2 H+ in the cytosol. 2'-Deoxyinosine-5'-triphosphate pyrophosphohydrolase (EC 3.6.1.-, 3.6.1.19), encoded by lis:LIL_10555.
- ADPribose + H2O → AMP + 2 H+ + ribose-5-phosphate in the cytosol. Adp-Ribose Pyrophosphatase (EC 3.6.1.-, 3.6.1.13, 3.6.1.21), encoded by lic:LIC_12589.

Genes: spkc:KC8_06955, lkm:EFP84_08625, lic:LIC_20075, rhl:LPU83_pLPU83d0820, lic:LIC_12598, lkm:EFP84_06165, len:LEP3755_10520, bof:FQV39_14950, doa:AXF15_00100, lil:LA_0027, lil:LA_2834, apm:HIMB5_00008340, dfl:DFE_1957, lic:LIC_12670, seon:BWZ22_11605, star:G3545_23690, lil:LA_0565, paco:AACT_2965, aba:Acid345_2395, oxy:HCG48_22930, mmas:MYMAC_004443, lil:LB_118, lil:LA_1184, lil:LA_3843, arp:NIES39_E02730, sur:STAUR_4866, nmv:NITMOv2_0464, oxy:HCG48_15465, lfs:HFV01_24045, msa:Mycsm_05708, camu:CA2015_3809, lil:LA_2968, oac:Oscil6304_5106, cmr:Cycma_3864, lic:LIC_11343, lmay:DPV73_12440, lic:LIC_11437, lic:LIC_13201, dol:Dole_0034, lic:LIC_10900, lil:LA_3234, dori:FH5T_13955, tpx:Turpa_2775, rbm:TEF_07415, rhz:RHPLAN_22740, shd:SUTH_02109, bok:DM82_134, tpx:Turpa_1643, dfl:DFE_0669, lil:LA_3286, pel:SAR11G3_00208, ter:Tery_3412, rev:HUE57_01805, tmc:LMI_0371, sok:D0B54_20820, lgt:E4T54_05160, obg:Verru16b_02434, lis:LIL_10245, oac:Oscil6304_2141, lep:Lepto7376_4199, cthd:CDO33_11130, pdag:4362423_01603, lic:LIC_12982, saf:SULAZ_1426, aaxa:NCTC10138_00241, lil:LA_1110, mee:DA075_27050, nmv:NITMOv2_0338, tmo:TMO_0687, lil:LA_4219, azc:AZC_0928, cpeg:CPELA_01210, mym:A176_004709, gao:A2G06_08380, malg:MALG_02854, mtea:DK419_27425, trb:HB776_07385, lil:LA_4220, lil:LA_2924, lil:LB_353, axo:NH44784_059261, lil:LA_2087, mmal:CKJ54_13250, lie:LIF_A1650, cbe:Cbei_4080, pib:BBD41_29180, lil:LA_3874, bih:BIP78_1315, paeu:BN889_05176, lil:LA_4295, syf:Synpcc7942_2454, lil:LB_176, tnr:Thena_1233, taci:TDSAC_1210, lic:LIC_12293, lis:LIL_10555, lis:LIL_12946, lil:LA_0973, lie:LIF_A1928, tah:SU86_008830, sus:Acid_2404, metb:AW729_01355, lil:LA_2274, shn:Shewana3_4117, ssm:Spirs_4303, lil:LA_1463, lic:LIC_11655, lic:LIC_11656, lil:LA_4266, lil:LA_3080, lil:LA_4092, bon:A361_25325, lil:LA_1986, ftu:FTT_1317c, lil:LA_2598, lil:LA_3513, lic:LIC_11012, lil:LA_4168, lil:LA_2935, lil:LA_3764, lic:LIC_11257, lic:LIC_12589